GCF_022693525.1 (pascalaldo/bigg_models_data): Glycolysis / Gluconeogenesis
Organism: an organism or community that the file does not name
25 reactions and 39 genes.
The model file names no subsystems; reactions are grouped by the subsystem or pathway that their identifiers have in BiGG, VMH, KEGG or MetaCyc, so a group may be only a fragment of its pathway.

1. 6-phospho-beta-glucosidase, EC 3.2.1.86
   H2O + Salicin 6-phosphate ⇌ 2-(Hydroxymethyl)phenol + D-Glucose 6-phosphate  (cytosol)
   Genes: CLOINNGCF_022693525_17020

2. Glucose-6-phosphate phosphatase, EC 3.1.3.58, 3.1.3.9
   D-Glucose 6-phosphate + H2O → D-Glucose + Phosphate  (cytosol)
   Genes: CLOINNGCF_022693525_00535 or CLOINNGCF_022693525_07895 or CLOINNGCF_022693525_12620 or CLOINNGCF_022693525_18515

3. Aldose 1-epimerase (glucose)
   D-Glucose (glc__bD_c) ⇌ D-Glucose (glc__D_c)  (cytosol)
   Genes: CLOINNGCF_022693525_10955

4. GalMr_2
   Alpha D-glucose ⇌ D-Glucose  (cytosol)
   Genes: CLOINNGCF_022693525_05965

5. Hexokinase (D-glucose:ATP), EC 2.7.1.1, 2.7.1.2
   ATP + D-Glucose → ADP + D-Glucose 6-phosphate + H+  (cytosol)
   Genes: CLOINNGCF_022693525_07975 or CLOINNGCF_022693525_12555

6. Glucose-6-phosphate isomerase, EC 5.3.1.9
   D-Glucose 6-phosphate ⇌ D-Fructose 6-phosphate  (cytosol)
   Genes: CLOINNGCF_022693525_10730 or CLOINNGCF_022693525_19780

7. Glucose 6 phosphate isomerase, EC 5.3.1.9
   Beta D glucose 6 phosphate ⇌ D-Fructose 6-phosphate  (cytosol)
   Genes: CLOINNGCF_022693525_19780

8. Phosphofructokinase, EC 2.7.1.11
   ATP + D-Fructose 6-phosphate → ADP + D-Fructose 1,6-bisphosphate + H+  (cytosol)
   Genes: CLOINNGCF_022693525_07220 or CLOINNGCF_022693525_18930

9. Fructose-bisphosphate aldolase, EC 4.1.2.13
   D-Fructose 1,6-bisphosphate ⇌ Dihydroxyacetone phosphate + Glyceraldehyde 3-phosphate  (cytosol)
   Genes: CLOINNGCF_022693525_03150 or CLOINNGCF_022693525_03315 or CLOINNGCF_022693525_03440 or CLOINNGCF_022693525_03495 or CLOINNGCF_022693525_07450 or CLOINNGCF_022693525_17155 or CLOINNGCF_022693525_17975 or CLOINNGCF_022693525_20285

10. Triose-phosphate isomerase, EC 5.3.1.1
   Dihydroxyacetone phosphate ⇌ Glyceraldehyde 3-phosphate  (cytosol)
   Genes: CLOINNGCF_022693525_12255 or CLOINNGCF_022693525_12260

11. Glyceraldehyde-3-phosphate dehydrogenase, EC 1.2.1.12, 1.2.1.59
   Glyceraldehyde 3-phosphate + Nicotinamide adenine dinucleotide + Phosphate ⇌ 3-Phospho-D-glyceroyl phosphate + H+ + Nicotinamide adenine dinucleotide - reduced  (cytosol)
   Genes: CLOINNGCF_022693525_09415

12. Glyceraldehyde-3-phosphate dehydrogenase (NAD(P)+) (phosphorylating), EC 1.2.1.13, 1.2.1.59
   3-Phospho-D-glyceroyl phosphate + H+ + Nicotinamide adenine dinucleotide phosphate - reduced → Glyceraldehyde 3-phosphate + Nicotinamide adenine dinucleotide phosphate + Phosphate  (cytosol)
   Genes: CLOINNGCF_022693525_09415

13. Phosphoglycerate kinase, EC 2.7.2.3
   3-Phospho-D-glycerate + ATP ⇌ 3-Phospho-D-glyceroyl phosphate + ADP  (cytosol)
   Genes: CLOINNGCF_022693525_12255

14. Fructose-bisphosphatase, EC 3.1.3.11
   D-Fructose 1,6-bisphosphate + H2O → D-Fructose 6-phosphate + Phosphate  (cytosol)
   Genes: CLOINNGCF_022693525_05940

15. Glucose-6-phosphateisomerase,glycosome
   Alpha-D-glucose 6 phosphate ⇌ D-Fructose 6-phosphate  (cytosol)
   Genes: CLOINNGCF_022693525_19780

16. Enolase, EC 4.2.1.11
   D-Glycerate 2-phosphate ⇌ H2O + Phosphoenolpyruvate  (cytosol)
   Genes: CLOINNGCF_022693525_09475

17. Pyruvate kinase, EC 2.7.1.40
   ADP + H+ + Phosphoenolpyruvate → ATP + Pyruvate  (cytosol)
   Genes: CLOINNGCF_022693525_14175 or CLOINNGCF_022693525_18925

18. L-lactate dehydrogenase, EC 1.1.1.27
   L-Lactate + Nicotinamide adenine dinucleotide ⇌ H+ + Nicotinamide adenine dinucleotide - reduced + Pyruvate  (cytosol)
   Genes: CLOINNGCF_022693525_15210

19. Pyruvate-ferredoxin oxidoreductase, EC 1.2.7.1, 1.2.7.11
   Coenzyme A + 2 Oxidized ferredoxin + Pyruvate → Acetyl-CoA + CO2 + 2 Reduced ferredoxin + H+  (cytosol)
   Genes: CLOINNGCF_022693525_05840

20. Glucose-1-phosphatase, EC 3.1.3.10
   D-Glucose 1-phosphate + H2O → D-Glucose + Phosphate  (cytosol)
   Genes: CLOINNGCF_022693525_00535 or CLOINNGCF_022693525_01130 or CLOINNGCF_022693525_05940

21. Glucose-1-phosphate adenylyltransferase, EC 2.7.7.27
   ATP + D-Glucose 1-phosphate + H+ → ADPglucose + Diphosphate  (cytosol)
   Genes: CLOINNGCF_022693525_04765 or CLOINNGCF_022693525_07320 or CLOINNGCF_022693525_07325 or (CLOINNGCF_022693525_07320 and CLOINNGCF_022693525_07325)

22. Glucokinase/hexokinase (glc-A)
   ATP + Alpha D-glucose → ADP + Alpha-D-glucose 6 phosphate + H+  (cytosol)
   Genes: CLOINNGCF_022693525_07975

23. Phosphoglycerate mutase, EC 5.4.2.1, 5.4.2.11, 5.4.2.12
   D-Glycerate 2-phosphate ⇌ 3-Phospho-D-glycerate  (cytosol)
   Genes: CLOINNGCF_022693525_03200 or CLOINNGCF_022693525_08015 or CLOINNGCF_022693525_18275 or CLOINNGCF_022693525_19605

24. 1,4-alpha-glucan branching enzyme (glycogen -> bglycogen), EC 2.4.1.18
   Glycogen C6H10O5 → Branching glycogen  (cytosol)
   Genes: CLOINNGCF_022693525_09135

25. Glycogen debranching enzyme (bglycogen -> glycogen), EC 2.4.1.18
   Branching glycogen → Glycogen C6H10O5  (cytosol)

Genes: CLOINNGCF_022693525_17020, CLOINNGCF_022693525_09475, CLOINNGCF_022693525_03150, CLOINNGCF_022693525_03315, CLOINNGCF_022693525_03440, CLOINNGCF_022693525_03495, CLOINNGCF_022693525_07450, CLOINNGCF_022693525_17155, CLOINNGCF_022693525_17975, CLOINNGCF_022693525_20285, CLOINNGCF_022693525_05940, CLOINNGCF_022693525_00535, CLOINNGCF_022693525_01130, CLOINNGCF_022693525_19780, CLOINNGCF_022693525_07895, CLOINNGCF_022693525_12620, CLOINNGCF_022693525_18515, CLOINNGCF_022693525_10955, CLOINNGCF_022693525_09415, CLOINNGCF_022693525_09135, CLOINNGCF_022693525_04765, CLOINNGCF_022693525_07320, CLOINNGCF_022693525_07325, CLOINNGCF_022693525_07975, CLOINNGCF_022693525_05965, CLOINNGCF_022693525_12555, CLOINNGCF_022693525_15210, CLOINNGCF_022693525_07220, CLOINNGCF_022693525_18930, CLOINNGCF_022693525_10730, CLOINNGCF_022693525_12255, CLOINNGCF_022693525_03200, CLOINNGCF_022693525_08015, CLOINNGCF_022693525_18275, CLOINNGCF_022693525_19605, CLOINNGCF_022693525_05840, CLOINNGCF_022693525_14175, CLOINNGCF_022693525_18925, CLOINNGCF_022693525_12260